# Biosynthesis of cofactors - Methylocaldum szegediense (part 1 of 2)
KEGG pathway msze01240
Organism: Methylocaldum szegediense (Prokaryotes > Bacteria > other Gammaproteobacteria > Methylocaldum)
Projected from a reference pathway through KEGG orthologs, so not all of it need apply to this organism.
Class: Pathway map

Heme biosynthesis, plants and bacteria, glutamate => heme (module M00121, complete in this genome)
Step 1: L-Glutamate => L-Glutamyl-tRNA(Glu). tRNA(Glu) + L-Glutamate + ATP <=> L-Glutamyl-tRNA(Glu) + Diphosphate + AMP (R05578, EC 6.1.1.17, 6.1.1.24). Catalysed by glutamyl-tRNA synthetase: gltX (MSZNOR_5042); nondiscriminating glutamyl-tRNA synthetase: gltX (MSZNOR_0527).
Step 2: L-Glutamyl-tRNA(Glu) => (S)-4-Amino-5-oxopentanoate. L-Glutamyl-tRNA(Glu) + NADPH + H+ <=> (S)-4-Amino-5-oxopentanoate + tRNA(Glu) + NADP+ (R04109, EC 1.2.1.70). Catalysed by glutamyl-tRNA reductase: hemA (MSZNOR_2791).
Step 3: (S)-4-Amino-5-oxopentanoate => 5-Aminolevulinate. 5-Aminolevulinate <=> (S)-4-Amino-5-oxopentanoate (R02272, EC 5.4.3.8). Catalysed by glutamate-1-semialdehyde 2,1-aminomutase: hemL (MSZNOR_1646).
Step 4: 5-Aminolevulinate => Porphobilinogen. 2 5-Aminolevulinate <=> Porphobilinogen + 2 H2O (R00036, EC 4.2.1.24). Catalysed by porphobilinogen synthase: hemB (MSZNOR_4213).
Step 5: Porphobilinogen => Hydroxymethylbilane. 4 Porphobilinogen + H2O <=> Hydroxymethylbilane + 4 Ammonia (R00084, EC 2.5.1.61). Catalysed by hydroxymethylbilane synthase: hemC (MSZNOR_4029).
Step 6: Hydroxymethylbilane => Uroporphyrinogen III. Hydroxymethylbilane <=> Uroporphyrinogen III + H2O (R03165, EC 4.2.1.75). Catalysed by uroporphyrinogen-III synthase: MSZNOR_4028; uroporphyrinogen III methyltransferase / synthase: MSZNOR_4027.
Step 7: Uroporphyrinogen III => Coproporphyrinogen III. Uroporphyrinogen III <=> Coproporphyrinogen III + 4 CO2 (R03197, EC 4.1.1.37). Catalysed by uroporphyrinogen decarboxylase: hemE (MSZNOR_3827).
Step 8: Coproporphyrinogen III => Protoporphyrinogen IX. Coproporphyrinogen III + Oxygen <=> Protoporphyrinogen IX + 2 CO2 + 2 H2O (R03220, EC 1.3.3.3). Catalysed by coproporphyrinogen III oxidase: hemF (MSZNOR_4215).
Step 9: Protoporphyrinogen IX => Protoporphyrin. Protoporphyrinogen IX + 3 Acceptor <=> Protoporphyrin + 3 Reduced acceptor (R12605, EC 1.3.99.-). Catalysed by protoporphyrinogen IX oxidase: MSZNOR_0515.
Step 10: Protoporphyrin => Heme. Protoporphyrin + Fe2+ <=> Heme + 2 H+ (R00310, EC 4.98.1.1). Catalysed by protoporphyrin/coproporphyrin ferrochelatase: hemH (MSZNOR_1142).

Cobalamin biosynthesis, cobyrinate a,c-diamide => cobalamin (module M00122, complete in this genome)
Step 1: Cob(II)yrinate a,c diamide => Adenosyl cobyrinate a,c diamide. 2 ATP + 2 Cob(II)yrinate a,c diamide + [Reduced NADPH---hemoprotein reductase] <=> 2 Triphosphate + 2 Adenosyl cobyrinate a,c diamide + [Oxidized NADPH---hemoprotein reductase] (R12184, EC 2.5.1.17). Catalysed by cob(I)alamin adenosyltransferase: cobO (MSZNOR_4934); cob(I)alamin adenosyltransferase: cobO (MSZNOR_1428).
Step 2: Adenosyl cobyrinate a,c diamide => Adenosyl cobyrinate hexaamide. Adenosyl cobyrinate a,c diamide + 4 L-Glutamine + 4 ATP + 4 H2O <=> Adenosyl cobyrinate hexaamide + 4 L-Glutamate + 4 Orthophosphate + 4 ADP (R05225, EC 6.3.5.10). Catalysed by adenosylcobyric acid synthase: cobQ (MSZNOR_1435).
Step 3: Adenosyl cobyrinate hexaamide => Adenosyl cobinamide. ATP + Adenosyl cobyrinate hexaamide + (R)-1-Aminopropan-2-ol <=> ADP + Orthophosphate + Adenosyl cobinamide (R07302, EC 6.3.1.10). Catalysed by cobalamin biosynthesis protein CobC: cobC (MSZNOR_1433); adenosylcobinamide-phosphate synthase: cobD (MSZNOR_1432).
Step 4: Adenosyl cobinamide => Adenosyl cobinamide phosphate. Adenosyl cobinamide + ATP <=> Adenosyl cobinamide phosphate + ADP (R05221, EC 2.7.1.156). Catalysed by adenosylcobinamide kinase / adenosylcobinamide-phosphate guanylyltransferase: cobP (MSZNOR_1436). Alternatively: Adenosyl cobinamide + GTP <=> Adenosyl cobinamide phosphate + GDP (R06558, EC 2.7.1.156). Catalysed by adenosylcobinamide kinase / adenosylcobinamide-phosphate guanylyltransferase: cobP.
  Alternative to steps 3-4: Adenosyl cobyrinate hexaamide => Adenosyl cobinamide phosphate. Adenosyl cobyrinate hexaamide + D-1-Aminopropan-2-ol O-phosphate + ATP <=> Adenosyl cobinamide phosphate + ADP + Orthophosphate (R06529, EC 6.3.1.10). Catalysed by cobalamin biosynthesis protein CobC: cobC; adenosylcobinamide-phosphate synthase: cobD.
Step 5: Adenosyl cobinamide phosphate => Adenosine-GDP-cobinamide. Adenosyl cobinamide phosphate + GTP <=> Adenosine-GDP-cobinamide + Diphosphate (R05222, EC 2.7.7.62). Catalysed by adenosylcobinamide kinase / adenosylcobinamide-phosphate guanylyltransferase: cobP.
Step 6: New starting compound: Dimethylbenzimidazole => N1-(5-Phospho-alpha-D-ribosyl)-5,6-dimethylbenzimidazole. Nicotinate D-ribonucleotide + Dimethylbenzimidazole <=> Nicotinate + N1-(5-Phospho-alpha-D-ribosyl)-5,6-dimethylbenzimidazole + H+ (R04148, EC 2.4.2.21). Catalysed by nicotinate-nucleotide--dimethylbenzimidazole phosphoribosyltransferase: cobT (MSZNOR_1437).
Step 7: N1-(5-Phospho-alpha-D-ribosyl)-5,6-dimethylbenzimidazole => alpha-Ribazole. N1-(5-Phospho-alpha-D-ribosyl)-5,6-dimethylbenzimidazole + H2O <=> alpha-Ribazole + Orthophosphate (R04594, EC 3.1.3.73). Catalysed by alpha-ribazole phosphatase: MSZNOR_1438, MSZNOR_3414.
Step 8: Adenosine-GDP-cobinamide + alpha-Ribazole => Cobamide coenzyme. Cobamide coenzyme + GMP <=> Adenosine-GDP-cobinamide + alpha-Ribazole (R05223, EC 2.7.8.26). Catalysed by adenosylcobinamide-GDP ribazoletransferase: cobS (MSZNOR_1439).

Pimeloyl-ACP biosynthesis, BioC-BioH pathway, malonyl-ACP => pimeloyl-ACP (module M00572, complete in this genome)
Step 1: Malonyl-[acyl-carrier protein] => Malonyl-[acp] methyl ester. S-Adenosyl-L-methionine + Malonyl-[acyl-carrier protein] <=> S-Adenosyl-L-homocysteine + Malonyl-[acp] methyl ester (R09543, EC 2.1.1.197). Catalysed by malonyl-CoA O-methyltransferase: bioC (MSZNOR_2194).
Step 2: Malonyl-[acp] methyl ester => 3-Ketoglutaryl-[acp] methyl ester. Malonyl-[acp] methyl ester + Malonyl-[acyl-carrier protein] <=> 3-Ketoglutaryl-[acp] methyl ester + CO2 + Acyl-carrier protein (R10115, EC 2.3.1.179, 2.3.1.41). Catalysed by 3-oxoacyl-[acyl-carrier-protein] synthase I: fabB (MSZNOR_3202), MSZNOR_3685; 3-oxoacyl-[acyl-carrier-protein] synthase II: fabF (MSZNOR_3762), fabF (MSZNOR_4145), MSZNOR_4149.
Step 3: 3-Ketoglutaryl-[acp] methyl ester => 3-Hydroxyglutaryl-[acp] methyl ester. 3-Ketoglutaryl-[acp] methyl ester + NADPH + H+ <=> 3-Hydroxyglutaryl-[acp] methyl ester + NADP+ (R10116, EC 1.1.1.100). Catalysed by 3-oxoacyl-[acyl-carrier protein] reductase: MSZNOR_2868, fabG (MSZNOR_3759), fabG (MSZNOR_4079), fabG (MSZNOR_4146), MSZNOR_4154, MSZNOR_4155.
Step 4: 3-Hydroxyglutaryl-[acp] methyl ester => Enoylglutaryl-[acp] methyl ester. 3-Hydroxyglutaryl-[acp] methyl ester <=> Enoylglutaryl-[acp] methyl ester + H2O (R10117, EC 4.2.1.59). Catalysed by 3-hydroxyacyl-[acyl-carrier-protein] dehydratase: fabZ (MSZNOR_4085), MSZNOR_4150.
Step 5: Enoylglutaryl-[acp] methyl ester => Glutaryl-[acp] methyl ester. Enoylglutaryl-[acp] methyl ester + NADPH + H+ <=> Glutaryl-[acp] methyl ester + NADP+ (R10118, EC 1.3.1.10). Catalysed by enoyl-[acyl-carrier protein] reductase I: fabI (MSZNOR_0053).
Step 6: Glutaryl-[acp] methyl ester => 3-Ketopimeloyl-[acp] methyl ester. Glutaryl-[acp] methyl ester + Malonyl-[acyl-carrier protein] <=> 3-Ketopimeloyl-[acp] methyl ester + CO2 + Acyl-carrier protein (R10119, EC 2.3.1.179, 2.3.1.41). Catalysed by 3-oxoacyl-[acyl-carrier-protein] synthase I: fabB, MSZNOR_3685; 3-oxoacyl-[acyl-carrier-protein] synthase II: fabF, MSZNOR_4149.
Step 7: 3-Ketopimeloyl-[acp] methyl ester => 3-Hydroxypimeloyl-[acp] methyl ester. 3-Ketopimeloyl-[acp] methyl ester + NADPH + H+ <=> 3-Hydroxypimeloyl-[acp] methyl ester + NADP+ (R10120, EC 1.1.1.100). Catalysed by 3-oxoacyl-[acyl-carrier protein] reductase: MSZNOR_2868, fabG, MSZNOR_4154, MSZNOR_4155.
Step 8: 3-Hydroxypimeloyl-[acp] methyl ester => Enoylpimeloyl-[acp] methyl ester. 3-Hydroxypimeloyl-[acp] methyl ester <=> Enoylpimeloyl-[acp] methyl ester + H2O (R10121, EC 4.2.1.59). Catalysed by 3-hydroxyacyl-[acyl-carrier-protein] dehydratase: fabZ, MSZNOR_4150.
Step 9: Enoylpimeloyl-[acp] methyl ester => Pimeloyl-[acyl-carrier protein] methyl ester. Enoylpimeloyl-[acp] methyl ester + NADPH + H+ <=> Pimeloyl-[acyl-carrier protein] methyl ester + NADP+ (R10122, EC 1.3.1.10). Catalysed by enoyl-[acyl-carrier protein] reductase I: fabI.
Step 10: Pimeloyl-[acyl-carrier protein] methyl ester => Pimeloyl-[acyl-carrier protein]. Pimeloyl-[acyl-carrier protein] methyl ester + H2O <=> Pimeloyl-[acyl-carrier protein] + Methanol (R09725, EC 3.1.1.85). Catalysed by pimeloyl-[acyl-carrier protein] methyl ester esterase: bioH (MSZNOR_2195).

Siroheme biosynthesis, glutamyl-tRNA => siroheme (module M00846, complete in this genome)
Step 1: L-Glutamyl-tRNA(Glu) => (S)-4-Amino-5-oxopentanoate. Reaction R04109 (hemA), as in step 2 of module M00121.
Step 2: (S)-4-Amino-5-oxopentanoate => 5-Aminolevulinate. Reaction R02272 (hemL), as in step 3 of module M00121.
Step 3: 5-Aminolevulinate => Porphobilinogen. Reaction R00036 (hemB), as in step 4 of module M00121.
Step 4: Porphobilinogen => Hydroxymethylbilane. Reaction R00084 (hemC), as in step 5 of module M00121.
Step 5: Hydroxymethylbilane => Uroporphyrinogen III. Reaction R03165 (MSZNOR_4028, MSZNOR_4027), as in step 6 of module M00121.
Step 6: Uroporphyrinogen III => Precorrin 2. 2 S-Adenosyl-L-methionine + Uroporphyrinogen III <=> 2 S-Adenosyl-L-homocysteine + Precorrin 2 (R03194, EC 2.1.1.107). Catalysed by uroporphyrin-III C-methyltransferase / precorrin-2 dehydrogenase / sirohydrochlorin ferrochelatase: cysG (MSZNOR_4580); uroporphyrinogen III methyltransferase / synthase: MSZNOR_4027.
Step 7: Precorrin 2 => Sirohydrochlorin. Precorrin 2 + NAD+ <=> Sirohydrochlorin + NADH + H+ (R03947, EC 1.3.1.76). Catalysed by uroporphyrin-III C-methyltransferase / precorrin-2 dehydrogenase / sirohydrochlorin ferrochelatase: cysG.
Step 8: Sirohydrochlorin => Siroheme. Siroheme + 2 H+ <=> Fe2+ + Sirohydrochlorin (R02864, EC 4.99.1.4). Catalysed by uroporphyrin-III C-methyltransferase / precorrin-2 dehydrogenase / sirohydrochlorin ferrochelatase: cysG.

Pyrimidine ribonucleotide biosynthesis, UMP => UDP/UTP,CDP/CTP (module M00052, complete in this genome)
Step 1: UMP <=> UDP. ATP + UMP <=> ADP + UDP (R00158, EC 2.7.4.22). Catalysed by uridylate kinase: pyrH (MSZNOR_3620).
Step 2: UDP <=> UTP. ATP + UDP <=> ADP + UTP (R00156, EC 2.7.4.6). Catalysed by nucleoside-diphosphate kinase: ndk (MSZNOR_2416).
Step 3: UTP => CTP. ATP + UTP + Ammonia <=> ADP + Orthophosphate + CTP (R00571, EC 6.3.4.2). Catalysed by CTP synthase: pyrG (MSZNOR_4505). Alternatively: ATP + UTP + L-Glutamine + H2O <=> ADP + Orthophosphate + CTP + L-Glutamate (R00573, EC 6.3.4.2). Catalysed by CTP synthase: pyrG.
Step 4: CTP <=> CDP. ATP + CDP <=> ADP + CTP (R00570, EC 2.7.4.6). Catalysed by nucleoside-diphosphate kinase: ndk.

NAD biosynthesis, aspartate => quinolinate => NAD (module M00115, complete in this genome)
Step 1: L-Aspartate => Iminoaspartate. L-Aspartate + Oxygen <=> Iminoaspartate + Hydrogen peroxide (R00481, EC 1.4.3.16). Catalysed by L-aspartate oxidase: nadB (MSZNOR_1124).
Step 2: Iminoaspartate => Quinolinate. Quinolinate + 2 H2O + Orthophosphate <=> Iminoaspartate + Glycerone phosphate (R04292, EC 2.5.1.72). Catalysed by quinolinate synthase: nadA (MSZNOR_0075).
Step 3: Quinolinate => Nicotinate D-ribonucleotide. Nicotinate D-ribonucleotide + Diphosphate + CO2 <=> Quinolinate + 5-Phospho-alpha-D-ribose 1-diphosphate (R03348, EC 2.4.2.19). Catalysed by nicotinate-nucleotide pyrophosphorylase (carboxylating): nadC (MSZNOR_2836).
Step 4: Nicotinate D-ribonucleotide => Deamino-NAD+. ATP + Nicotinate D-ribonucleotide <=> Diphosphate + Deamino-NAD+ (R03005, EC 2.7.7.18). Catalysed by nicotinate-nucleotide adenylyltransferase: MSZNOR_1738, nadD (MSZNOR_4002).
Step 5: Deamino-NAD+ => NAD+. ATP + Deamino-NAD+ + L-Glutamine + H2O <=> AMP + Diphosphate + NAD+ + L-Glutamate (R00257, EC 6.3.5.1). Catalysed by NAD+ synthase (glutamine-hydrolysing): nadE (MSZNOR_1735), nadE (MSZNOR_2422).

Pantothenate biosynthesis, valine/L-aspartate => pantothenate (module M00119, complete in this genome)
Step 1: L-Valine <=> 3-Methyl-2-oxobutanoic acid. L-Valine + 2-Oxoglutarate <=> 3-Methyl-2-oxobutanoic acid + L-Glutamate (R01214, EC 2.6.1.42). Catalysed by branched-chain amino acid aminotransferase: ilvE (MSZNOR_1197).
Step 2: 3-Methyl-2-oxobutanoic acid => 2-Dehydropantoate. 5,10-Methylenetetrahydrofolate + 3-Methyl-2-oxobutanoic acid + H2O <=> Tetrahydrofolate + 2-Dehydropantoate (R01226, EC 2.1.2.11). Catalysed by 3-methyl-2-oxobutanoate hydroxymethyltransferase: panB (MSZNOR_1180), panB (MSZNOR_4223).
Step 3: 2-Dehydropantoate => (R)-Pantoate. (R)-Pantoate + NADP+ <=> 2-Dehydropantoate + NADPH + H+ (R02472, EC 1.1.1.169). Catalysed by 2-dehydropantoate 2-reductase: MSZNOR_4493.
Step 4: New starting compound: L-Aspartate => beta-Alanine. L-Aspartate <=> beta-Alanine + CO2 (R00489, EC 4.1.1.11). Catalysed by aspartate 1-decarboxylase: panD (MSZNOR_3594).
Step 5: (R)-Pantoate + beta-Alanine => Pantothenate. ATP + (R)-Pantoate + beta-Alanine <=> AMP + Diphosphate + Pantothenate (R02473, EC 6.3.2.1). Catalysed by pantoate--beta-alanine ligase: panC (MSZNOR_4224).

Coenzyme A biosynthesis, pantothenate => CoA (module M00120, complete in this genome)
Step 1: Pantothenate => D-4'-Phosphopantothenate. ATP + Pantothenate <=> ADP + D-4'-Phosphopantothenate (R03018, EC 2.7.1.33). Catalysed by type III pantothenate kinase: coaX (MSZNOR_3855).
Step 2: D-4'-Phosphopantothenate => (R)-4'-Phosphopantothenoyl-L-cysteine. CTP + D-4'-Phosphopantothenate + L-Cysteine <=> CMP + Diphosphate + (R)-4'-Phosphopantothenoyl-L-cysteine (R04231, EC 6.3.2.5). Catalysed by phosphopantothenoylcysteine decarboxylase / phosphopantothenate---cysteine ligase: dfp (MSZNOR_2514).
Step 3: (R)-4'-Phosphopantothenoyl-L-cysteine => Pantetheine 4'-phosphate. (R)-4'-Phosphopantothenoyl-L-cysteine <=> Pantetheine 4'-phosphate + CO2 (R03269, EC 4.1.1.36). Catalysed by phosphopantothenoylcysteine decarboxylase / phosphopantothenate---cysteine ligase: dfp.
Step 4: Pantetheine 4'-phosphate => Dephospho-CoA. ATP + Pantetheine 4'-phosphate <=> Diphosphate + Dephospho-CoA (R03035, EC 2.7.7.3). Catalysed by pantetheine-phosphate adenylyltransferase: coaD (MSZNOR_2234).
Step 5: Dephospho-CoA => CoA. ATP + Dephospho-CoA <=> ADP + CoA (R00130, EC 2.7.1.24). Catalysed by dephospho-CoA kinase: coaE (MSZNOR_0178).

Biotin biosynthesis, pimeloyl-ACP/CoA => biotin (module M00123, complete in this genome)
Step 1: Pimeloyl-[acyl-carrier protein] => 8-Amino-7-oxononanoate. Pimeloyl-[acyl-carrier protein] + L-Alanine <=> 8-Amino-7-oxononanoate + Acyl-carrier protein + CO2 (R10124, EC 2.3.1.47). Catalysed by 8-amino-7-oxononanoate synthase: bioF (MSZNOR_2196).
Step 2: New starting compound: Pimeloyl-CoA => 8-Amino-7-oxononanoate. Pimeloyl-CoA + L-Alanine <=> 8-Amino-7-oxononanoate + CoA + CO2 (R03210, EC 2.3.1.47). Catalysed by 8-amino-7-oxononanoate synthase: bioF.
Step 3: 8-Amino-7-oxononanoate => 7,8-Diaminononanoate. S-Adenosyl-L-methionine + 8-Amino-7-oxononanoate <=> S-Adenosyl-4-methylthio-2-oxobutanoate + 7,8-Diaminononanoate (R03231, EC 2.6.1.62). Catalysed by adenosylmethionine---8-amino-7-oxononanoate aminotransferase: bioA (MSZNOR_3146).
Step 4: 7,8-Diaminononanoate => Dethiobiotin. ATP + 7,8-Diaminononanoate + CO2 <=> ADP + Orthophosphate + Dethiobiotin (R03182, EC 6.3.3.3). Catalysed by dethiobiotin synthetase: bioD (MSZNOR_2193).
Step 5: Dethiobiotin => Biotin. Dethiobiotin + Sulfur donor + 2 S-Adenosyl-L-methionine + 2 e- + 2 H+ <=> Biotin + 2 L-Methionine + 2 5'-Deoxyadenosine (R01078, EC 2.8.1.6). Catalysed by biotin synthase: bioB (MSZNOR_2197).

Molybdenum cofactor biosynthesis, GTP => molybdenum cofactor (module M00880, complete in this genome)
Step 1: GTP => (8S)-3',8-Cyclo-7,8-dihydroguanosine 5'-triphosphate. GTP + S-Adenosyl-L-methionine + Reduced acceptor <=> (8S)-3',8-Cyclo-7,8-dihydroguanosine 5'-triphosphate + 5'-Deoxyadenosine + L-Methionine + Acceptor (R09394, EC 4.1.99.22). Catalysed by GTP 3',8-cyclase: moaA (MSZNOR_3667).
Step 2: (8S)-3',8-Cyclo-7,8-dihydroguanosine 5'-triphosphate => Precursor Z. (8S)-3',8-Cyclo-7,8-dihydroguanosine 5'-triphosphate + H2O <=> Precursor Z + Diphosphate (R11372, EC 4.6.1.17). Catalysed by cyclic pyranopterin monophosphate synthase: moaC (MSZNOR_3108).
Step 3: Precursor Z => Molybdopterin. Precursor Z + 2 Thiocarboxy-[sulfur-carrier protein] <=> Molybdopterin + 2 Sulfur-carrier protein (R09395, EC 2.8.1.12). Catalysed by molybdopterin synthase catalytic subunit: moaE (MSZNOR_2907).
Step 4: Molybdopterin => Adenylated molybdopterin. ATP + Molybdopterin <=> Diphosphate + Adenylated molybdopterin (R09726, EC 2.7.7.75). Catalysed by molybdopterin adenylyltransferase: moaB (MSZNOR_3670).
Step 5: Adenylated molybdopterin => Molybdoenzyme molybdenum cofactor. Adenylated molybdopterin + Molybdate <=> Molybdoenzyme molybdenum cofactor + AMP + H2O (R09735, EC 2.10.1.1). Catalysed by molybdopterin molybdotransferase: moeA (MSZNOR_3807).

Adenine ribonucleotide biosynthesis, IMP => ADP,ATP (module M00049, complete in this genome)
Step 1: IMP => N6-(1,2-Dicarboxyethyl)-AMP. GTP + IMP + L-Aspartate <=> GDP + Orthophosphate + N6-(1,2-Dicarboxyethyl)-AMP (R01135, EC 6.3.4.4). Catalysed by adenylosuccinate synthase: purA (MSZNOR_0226).
Step 2: N6-(1,2-Dicarboxyethyl)-AMP => AMP. N6-(1,2-Dicarboxyethyl)-AMP <=> Fumarate + AMP (R01083, EC 4.3.2.2). Catalysed by adenylosuccinate lyase: purB (MSZNOR_3850).
Step 3: AMP => ADP. ATP + AMP <=> 2 ADP (R00127, EC 2.7.4.3). Catalysed by adenylate kinase: adk (MSZNOR_1151).
Step 4: ADP => ATP. ATP + NDP <=> ADP + Nucleoside triphosphate (R00331, EC 2.7.4.6). Catalysed by nucleoside-diphosphate kinase: ndk.

C1-unit interconversion, prokaryotes (module M00140, complete in this genome)
Step 1: Tetrahydrofolate => 5,10-Methylenetetrahydrofolate. 5,10-Methylenetetrahydrofolate + Glycine + H2O <=> Tetrahydrofolate + L-Serine (R00945, EC 2.1.2.1). Catalysed by glycine hydroxymethyltransferase: glyA (MSZNOR_0957).
Step 2: 5,10-Methylenetetrahydrofolate <=> 5,10-Methenyltetrahydrofolate. 5,10-Methylenetetrahydrofolate + NADP+ <=> 5,10-Methenyltetrahydrofolate + NADPH (R01220, EC 1.5.1.5). Catalysed by methylenetetrahydrofolate/methylenetetrahydromethanopterin dehydrogenase (NADP+): mtdA (MSZNOR_0597).
Step 3: 5,10-Methenyltetrahydrofolate <=> 10-Formyltetrahydrofolate. 5,10-Methenyltetrahydrofolate + H2O <=> 10-Formyltetrahydrofolate + H+ (R01655, EC 3.5.4.9). Catalysed by methenyltetrahydrofolate cyclohydrolase: fchA (MSZNOR_0598).
Step 4: 10-Formyltetrahydrofolate => Tetrahydrofolate. Tetrahydrofolate + Formate + ATP <=> ADP + Orthophosphate + 10-Formyltetrahydrofolate (R00943, EC 6.3.4.3). Catalysed by formate--tetrahydrofolate ligase: fhs (MSZNOR_1367).

Lipoic acid biosynthesis, plants and bacteria, octanoyl-ACP => dihydrolipoyl-E2/H (module M00881, complete in this genome)
Step 1: Octanoyl-[acp] => [Lipoyl-carrier protein E2]-N6-octanoyl-L-lysine. Octanoyl-[acp] + Lipoyl-carrier protein E2 <=> [Lipoyl-carrier protein E2]-N6-octanoyl-L-lysine + Acyl-carrier protein (R12427, EC 2.3.1.181). Catalysed by lipoyl(octanoyl) transferase: lipB (MSZNOR_2813).
Step 2: [Lipoyl-carrier protein E2]-N6-octanoyl-L-lysine => Enzyme N6-(dihydrolipoyl)lysine. [Lipoyl-carrier protein E2]-N6-octanoyl-L-lysine + [Fe-S] cluster scaffold protein carrying a [4Fe-4S]2+ cluster + 2 S-Adenosyl-L-methionine + 2 Reduced [2Fe-2S] ferredoxin + 8 H+ <=> Enzyme N6-(dihydrolipoyl)lysine + [Fe-S] cluster scaffold protein + 2 Hydrogen sulfide + 4 Fe2+ + 2 L-Methionine + 2 5'-Deoxyadenosine + 2 Oxidized [2Fe-2S] ferredoxin (R12423, EC 2.8.1.8). Catalysed by lipoyl synthase: lipA (MSZNOR_2814).
Step 3: From the substrate of step 1: Octanoyl-[acp] => [Glycine cleavage system H]-N6-octanoyl-L-lysine. Octanoyl-[acp] + Glycine cleavage system H <=> [Glycine cleavage system H]-N6-octanoyl-L-lysine + Acyl-carrier protein (R12428, EC 2.3.1.181). Catalysed by lipoyl(octanoyl) transferase: lipB.
Step 4: [Glycine cleavage system H]-N6-octanoyl-L-lysine => Dihydrolipoylprotein. [Glycine cleavage system H]-N6-octanoyl-L-lysine + [Fe-S] cluster scaffold protein carrying a [4Fe-4S]2+ cluster + 2 S-Adenosyl-L-methionine + 2 Reduced [2Fe-2S] ferredoxin + 8 H+ <=> Dihydrolipoylprotein + [Fe-S] cluster scaffold protein + 2 Hydrogen sulfide + 4 Fe2+ + 2 L-Methionine + 2 5'-Deoxyadenosine + 2 Oxidized [2Fe-2S] ferredoxin (R12424, EC 2.8.1.8). Catalysed by lipoyl synthase: lipA.

Glutathione biosynthesis, glutamate => glutathione (module M00118, complete in this genome)
Step 1: L-Glutamate => gamma-L-Glutamyl-L-cysteine. ATP + L-Glutamate + L-Cysteine <=> ADP + Orthophosphate + gamma-L-Glutamyl-L-cysteine (R00894, EC 6.3.2.2). Catalysed by glutamate---cysteine ligase: gshA (MSZNOR_4959).
Step 2: gamma-L-Glutamyl-L-cysteine => Glutathione. ATP + gamma-L-Glutamyl-L-cysteine + Glycine <=> ADP + Orthophosphate + Glutathione (R00497, EC 6.3.2.3). Catalysed by glutathione synthase: gshB (MSZNOR_3087).

Riboflavin biosynthesis, plants and bacteria, GTP => riboflavin/FMN/FAD (module M00125, partly present)
Step 1: GTP => 2,5-Diamino-6-(5-phospho-D-ribosylamino)pyrimidin-4(3H)-one. GTP + 4 H2O <=> Formate + 2,5-Diamino-6-(5-phospho-D-ribosylamino)pyrimidin-4(3H)-one + 2 Orthophosphate (R00425, EC 3.5.4.25). Catalysed by 3,4-dihydroxy 2-butanone 4-phosphate synthase / GTP cyclohydrolase II: ribB (MSZNOR_0953), ribBA (MSZNOR_4985).
Step 2: 2,5-Diamino-6-(5-phospho-D-ribosylamino)pyrimidin-4(3H)-one => 5-Amino-6-(5'-phosphoribosylamino)uracil. 2,5-Diamino-6-(5-phospho-D-ribosylamino)pyrimidin-4(3H)-one + H2O <=> 5-Amino-6-(5'-phosphoribosylamino)uracil + Ammonia (R03459, EC 3.5.4.26). Catalysed by diaminohydroxyphosphoribosylaminopyrimidine deaminase / 5-amino-6-(5-phosphoribosylamino)uracil reductase: ribD (MSZNOR_0955).
Step 3: 5-Amino-6-(5'-phosphoribosylamino)uracil => 5-Amino-6-(5'-phospho-D-ribitylamino)uracil. 5-Amino-6-(5'-phospho-D-ribitylamino)uracil + NADP+ <=> 5-Amino-6-(5'-phosphoribosylamino)uracil + NADPH + H+ (R03458, EC 1.1.1.193). Catalysed by diaminohydroxyphosphoribosylaminopyrimidine deaminase / 5-amino-6-(5-phosphoribosylamino)uracil reductase: ribD.
Step 4: 5-Amino-6-(5'-phospho-D-ribitylamino)uracil => 5-Amino-6-(1-D-ribitylamino)uracil. Reaction R07280. No gene is listed for this step.
Step 5: New starting compound: D-Ribulose 5-phosphate => L-3,4-Dihydroxybutan-2-one 4-phosphate. D-Ribulose 5-phosphate <=> L-3,4-Dihydroxybutan-2-one 4-phosphate + Formate (R07281, EC 4.1.99.12). Catalysed by 3,4-dihydroxy 2-butanone 4-phosphate synthase / GTP cyclohydrolase II: ribB, ribBA.
Step 6: 5-Amino-6-(1-D-ribitylamino)uracil + L-3,4-Dihydroxybutan-2-one 4-phosphate => 6,7-Dimethyl-8-(D-ribityl)lumazine. 5-Amino-6-(1-D-ribitylamino)uracil + L-3,4-Dihydroxybutan-2-one 4-phosphate <=> 6,7-Dimethyl-8-(D-ribityl)lumazine + 2 H2O + Orthophosphate (R04457, EC 2.5.1.78). Catalysed by 6,7-dimethyl-8-ribityllumazine synthase: ribE (MSZNOR_0952).
Step 7: 6,7-Dimethyl-8-(D-ribityl)lumazine => Riboflavin. 2 6,7-Dimethyl-8-(D-ribityl)lumazine <=> Riboflavin + 5-Amino-6-(1-D-ribitylamino)uracil (R00066, EC 2.5.1.9). Catalysed by riboflavin synthase: ribE (MSZNOR_0954).
